Cardiolipin Biosynthesis CL(8:0/i-13:0/i-18:0/18:2(9Z,11Z)) (SMP0433125)

Organism: Mus musculus
Category: Metabolite Pathway / Metabolic

Summary
Cardiolipin (CL) is an important component of the inner mitochondrial membrane where it constitutes about 20% of the total lipid composition. It is essential for the optimal function of numerous enzymes that are involved in mitochondrial energy metabolism (Wikipedia). Cardiolipin biosynthesis occurs mainly in the mitochondria, but there also exists an alternative synthesis route for CDP-diacylglycerol that takes place in the endoplasmic reticulum. This second route may supplement this pathway. All membrane-localized enzymes are coloured dark green in the image. First, dihydroxyacetone phosphate (or glycerone phosphate) from glycolysis is used by the cytosolic enzyme glycerol-3-phosphate dehydrogenase [NAD(+)] to synthesize sn-glycerol 3-phosphate. Second, the mitochondrial outer membrane enzyme glycerol-3-phosphate acyltransferase esterifies an acyl-group to the sn-1 position of sn-glycerol 3-phosphate to form 1-acyl-sn-glycerol 3-phosphate (lysophosphatidic acid or LPA). Third, the enzyme 1-acyl-sn-glycerol-3-phosphate acyltransferase converts LPA into phosphatidic acid (PA or 1,2-diacyl-sn-glycerol 3-phosphate) by esterifying an acyl-group to the sn-2 position of the glycerol backbone. PA is then transferred to the inner mitochondrial membrane to continue cardiolipin synthesis. Fourth, magnesium-dependent phosphatidate cytidylyltransferase catalyzes the conversion of PA into CDP-diacylglycerol. Fifth, CDP-diacylglycerol--glycerol-3-phosphate 3-phosphatidyltransferase synthesizes phosphatidylglycerophosphate (PGP). Sixth, phosphatidylglycerophosphatase and protein-tyrosine phosphatase dephosphorylates PGP to form phosphatidylglycerol (PG). Last, cardiolipin synthase catalyzes the synthesis of cardiolipin by transferring a phosphatidyl group from a second CDP-diacylglycerol to PG. It requires a divalent metal cation cofactor.

References
PMID 3027100, PMID 3755721, PMID 3015943, PMID 1721057, PMID 16682971, PMID 16141072